ALA transport in Acinetobacter baumannii strain 557600.4
Subsystem of iCN718 strain model 557600.4, a genome-scale metabolic model of Acinetobacter baumannii strain 557600.4. It holds 3 reactions and 1 gene.

- L-Alanine [extracellular space] + ATP C10H12N5O13P3 [cytosol] + H2O [cytosol] -> ADP C10H12N5O10P2 [cytosol] + L-Alanine [cytosol] + H+ [cytosol] + Phosphate [cytosol]. L-alanine transport via ABC system, no gene assigned.
- L-Alanine [extracellular space] + H+ [extracellular space] -> L-Alanine [cytosol] + H+ [cytosol]. L alanine reversible transport via proton symport, no gene assigned.
- L-Alanine [extracellular space] + Sodium [extracellular space] -> L-Alanine [cytosol] + Sodium [cytosol]. Alanine-Sodium symporter, encoded by ABAYE0689.